AGORA2 Streptococcus agalactiae MRI Z1 035: Transport, extracellular (part 2 of 3)
Organism: Streptococcus agalactiae MRI Z1 035
454 reactions and 113 genes.

reaction | equation | compartment | EC | gene rule | PMID
DAAte: beta-glucuronidase reaction product export Deaminated Amiodarone (M5) | Deaminated Amiodarone (M5) [cytosol] → Deaminated Amiodarone (M5) [extracellular space] | several | - | - | -
DACTt3: diacetyl transport out via proton antiport | Diacetyl [cytosol] + H+ [extracellular space] → Diacetyl [extracellular space] + H+ [cytosol] | several | - | - | -
DAPabc: M-diaminopimelic acid ABC transport | meso-2,6-Diaminoheptanedioate [extracellular space] + ATP [cytosol] + H2O [cytosol] → meso-2,6-Diaminoheptanedioate [cytosol] + ADP [cytosol] + H+ [cytosol] + phosphate [cytosol] | several | - | - | -
DCF_GLCt2: Glucuronate transport in via proton symport Diclofenac Acyl Glucuronide | Diclofenac Acyl Glucuronide [extracellular space] + H+ [extracellular space] → Diclofenac Acyl Glucuronide [cytosol] + H+ [cytosol] | several | - | - | -
DCFte: beta-glucuronidase reaction product export Diclofenac | Diclofenac [cytosol] → Diclofenac [extracellular space] | several | - | - | -
DDEA_GLCt2: Glucuronate transport in via proton symport Di-N-Desethylamiodarone Glucuronide Conjugate (DDEA_Glc) | Di-N-Desethylamiodarone Glucuronide Conjugate (DDEA_Glc) [extracellular space] + H+ [extracellular space] → Di-N-Desethylamiodarone Glucuronide Conjugate (DDEA_Glc) [cytosol] + H+ [cytosol] | several | - | - | -
DDEAte: beta-glucuronidase reaction product export Di-N-Desethylamiodarone (DDEA) | Di-N-Desethylamiodarone (DDEA) [cytosol] → Di-N-Desethylamiodarone (DDEA) [extracellular space] | several | - | - | -
DES_ASTZL_GLCt2: Glucuronate transport in via proton symport Desmethylastemozole Glucuronide | Desmethylastemozole Glucuronide [extracellular space] + H+ [extracellular space] → Desmethylastemozole Glucuronide [cytosol] + H+ [cytosol] | several | - | - | -
DES_ASTZLte: beta-glucuronidase reaction product export Desmethylastemizole | Desmethylastemizole [cytosol] → Desmethylastemizole [extracellular space] | several | - | - | -
DFDCYTDabc: Gemcitabine (2,2-difluorodeoxycytidine) Purine nucleoside ABC transporter | ATP [cytosol] + Gemcitabine [extracellular space] + H2O [cytosol] → ADP [cytosol] + Gemcitabine [cytosol] + H+ [cytosol] + phosphate [cytosol] | several | - | 1154868.3.1776_23.peg or 1154868.3.1782_22.peg or 1154868.3.1783_23.peg or 1154868.3.1784_24.peg or 1154868.3.1785_25.peg | -
DFDURIte: 2,2-Difluorodeoxyuridine export | 2,2-Difluorodeoxyuridine [cytosol] → 2,2-Difluorodeoxyuridine [extracellular space] | several | - | 1154868.3.1776_23.peg or 1154868.3.1782_22.peg or 1154868.3.1783_23.peg or 1154868.3.1784_24.peg or 1154868.3.1785_25.peg | -
DIGOXIN_GLCt2: Glucuronate transport in via proton symport Digoxin 16-Glucuronide | Digoxin 16-Glucuronide [extracellular space] + H+ [extracellular space] → Digoxin 16-Glucuronide [cytosol] + H+ [cytosol] | several | - | - | -
DIGOXINte: beta-glucuronidase reaction product export Digoxin | Digoxin [cytosol] → Digoxin [extracellular space] | several | - | - | -
DLB_GLCt2: Glucuronate transport in via proton symport Deleobuvir Glucuronide | Deleobuvir Glucuronide [extracellular space] + H+ [extracellular space] → Deleobuvir Glucuronide [cytosol] + H+ [cytosol] | several | - | - | -
DLBte: beta-glucuronidase reaction product export Deleobuvir | Deleobuvir [cytosol] → Deleobuvir [extracellular space] | several | - | - | -
DNPZ_5DESte: beta-glucuronidase reaction product export 5-O-Desmethyl Donepezil | 5-O-Desmethyl Donepezil [cytosol] → 5-O-Desmethyl Donepezil [extracellular space] | several | - | - | -
DNPZ_6DESte: beta-glucuronidase reaction product export 6-O-Desmethyldonepezil | 6-O-Desmethyldonepezil [cytosol] → 6-O-Desmethyldonepezil [extracellular space] | several | - | - | -
DNPZ_M11t2: Glucuronate transport in via proton symport Donepezil Metabolite M11 | Donepezil Metabolite M11 [extracellular space] + H+ [extracellular space] → Donepezil Metabolite M11 [cytosol] + H+ [cytosol] | several | - | - | -
DNPZ_M12t2: Glucuronate transport in via proton symport Donepezil Metabolite M12 | Donepezil Metabolite M12 [extracellular space] + H+ [extracellular space] → Donepezil Metabolite M12 [cytosol] + H+ [cytosol] | several | - | - | -
DNPZ_M13t2: Glucuronate transport in via proton symport Donepezil Metabolite M13 | Donepezil Metabolite M13 [extracellular space] + H+ [extracellular space] → Donepezil Metabolite M13 [cytosol] + H+ [cytosol] | several | - | - | -
DNPZ_M14t2: Glucuronate transport in via proton symport Donepezil Metabolite M14 | Donepezil Metabolite M14 [extracellular space] + H+ [extracellular space] → Donepezil Metabolite M14 [cytosol] + H+ [cytosol] | several | - | - | -
DNPZ_M9te: beta-glucuronidase reaction product export Donepezil Metabolite M9 | Donepezil Metabolite M9 [cytosol] → Donepezil Metabolite M9 [extracellular space] | several | - | - | -
DOH_ETR_GLCt2: Glucuronate transport in via proton symport Etravarine Dihydroxylated Glucuronide | Etravarine Dihydroxylated Glucuronide [extracellular space] + H+ [extracellular space] → Etravarine Dihydroxylated Glucuronide [cytosol] + H+ [cytosol] | several | - | - | -
DOH_ETRte: beta-glucuronidase reaction product export Etravarine Dihydroxylated (M4  M5  M6) | Etravarine Dihydroxylated (M4, M5, M6) [cytosol] → Etravarine Dihydroxylated (M4, M5, M6) [extracellular space] | several | - | - | -
DOH_VCZ_GLCt2: Glucuronate transport in via proton symport Dihydroxyvoriconazole Glucuronide | Dihydroxyvoriconazole Glucuronide [extracellular space] + H+ [extracellular space] → Dihydroxyvoriconazole Glucuronide [cytosol] + H+ [cytosol] | several | - | - | -
DOH_VCZte: beta-glucuronidase reaction product export Dihydroxyvoriconazole | Dihydroxyvoriconazole [cytosol] → Dihydroxyvoriconazole [extracellular space] | several | - | - | -
DRIBabc: Deoxyribose transport via ABC system | ATP [cytosol] + 2-deoxy-D-ribose [extracellular space] + H2O [cytosol] → ADP [cytosol] + 2-deoxy-D-ribose [cytosol] + H+ [cytosol] + phosphate [cytosol] | several | - | SAG0144_RS119910 and SAG0144_RS119920 and SAG0144_RS119915 and SAG0144_RS119905 | -
DXO_GLCt2: Glucuronate transport in via proton symport Dextrorphan O-Glucuronide | Dextrorphan O-Glucuronide [extracellular space] + H+ [extracellular space] → Dextrorphan O-Glucuronide [cytosol] + H+ [cytosol] | several | - | - | -
DXOte: beta-glucuronidase reaction product export Dextrorphan | Dextrorphan [cytosol] → Dextrorphan [extracellular space] | several | - | - | -
D_LACt2: D-Lactate Transport via Proton Symport | H+ [extracellular space] + D-lactate [extracellular space] ⇌ H+ [cytosol] + D-lactate [cytosol] | several | - | - | -
EFV_GLCt2: Glucuronate transport in via proton symport Efavirenz Glucuronide | Efavirenz Glucuronide [extracellular space] + H+ [extracellular space] → Efavirenz Glucuronide [cytosol] + H+ [cytosol] | several | - | - | -
EFVte: beta-glucuronidase reaction product export Efavirenz | Efavirenz [cytosol] → Efavirenz [extracellular space] | several | - | - | -
ELTR_GLCt2: Glucuronate transport in via proton symport Eltrombopag Glucuronide (M2) | Eltrombopag Glucuronide (M2) [extracellular space] + H+ [extracellular space] → Eltrombopag Glucuronide (M2) [cytosol] + H+ [cytosol] | several | - | - | -
ELTR_M3t2: Glucuronate transport in via proton symport Eltrombopag M3 (Glucuronide Conjugate) | Eltrombopag M3 (Glucuronide Conjugate) [extracellular space] + H+ [extracellular space] → Eltrombopag M3 (Glucuronide Conjugate) [cytosol] + H+ [cytosol] | several | - | - | -
ELTR_M4t2: Glucuronate transport in via proton symport Eltrombopag M4 (Glucuronide Conjugate) | Eltrombopag M4 (Glucuronide Conjugate) [extracellular space] + H+ [extracellular space] → Eltrombopag M4 (Glucuronide Conjugate) [cytosol] + H+ [cytosol] | several | - | - | -
ELTRte: beta-glucuronidase reaction product export Eltrombopag | Eltrombopag [cytosol] → Eltrombopag [extracellular space] | several | - | - | -
ESTRADIOLte: beta-glucuronidase reaction product export estradiol | Estradiol c [cytosol] → Estradiol c [extracellular space] | several | - | - | -
ESTRIOLte: beta-glucuronidase reaction product export estriol | Estriol c [cytosol] → Estriol c [extracellular space] | several | - | - | -
ESTRONEt: beta-glucuronidase reaction product export estrone | Estrone cytosol [cytosol] → Estrone cytosol [extracellular space] | several | - | - | -
ETOHt2r: ethanol reversible transport via proton symport | Ethanol [extracellular space] + H+ [extracellular space] ⇌ Ethanol [cytosol] + H+ [cytosol] | several | - | - | -
EZTMB_GLCt2: Glucuronate transport in via proton symport Ezetimibe Glucuronide | Ezetimibe Glucuronide [extracellular space] + H+ [extracellular space] → Ezetimibe Glucuronide [cytosol] + H+ [cytosol] | several | - | - | -
EZTMBte: beta-glucuronidase reaction product export Ezetimibe | Ezetimibe [cytosol] → Ezetimibe [extracellular space] | several | - | - | -
FE2abc: iron (II) transport via ABC system | ATP [cytosol] + Fe2+ [extracellular space] + H2O [cytosol] → ADP [cytosol] + Fe2+ [cytosol] + H+ [cytosol] + phosphate [cytosol] | several | - | - | -
FE3abc: iron (III) transport via ABC system | ATP [cytosol] + Fe3+ [extracellular space] + H2O [cytosol] → ADP [cytosol] + Fe3+ [cytosol] + H+ [cytosol] + phosphate [cytosol] | several | 3.6.3.30 | - | -
FECRMabc: Ferrichrome transport via ABC module | ATP [cytosol] + Ferrichrome [extracellular space] + H2O [cytosol] → ADP [cytosol] + Ferrichrome [cytosol] + H+ [cytosol] + phosphate [cytosol] | several | - | (unknown gene and SAG0144_RS112695 and unknown genes and (SAG0144_RS112685 or SAG0144_RS111750) and unknown gene) | -
FEDCabc: iron (III) dicitrate transport via ABC system | ATP [cytosol] + 2 Citrate [extracellular space] + Fe3+ [extracellular space] + H2O [cytosol] → ADP [cytosol] + 2 Citrate [cytosol] + Fe3+ [cytosol] + H+ [cytosol] + phosphate [cytosol] | several | - | SAG0144_RS112680 | -
FORt: formate transport via diffusion | Formate [extracellular space] ⇌ Formate [cytosol] | several | - | - | -
FRUpts: D-fructose transport via PEP:Pyr PTS | D-Fructose [extracellular space] + Phosphoenolpyruvate [cytosol] → D-Fructose 1-phosphate [cytosol] + Pyruvate [cytosol] | several | - | SAG0144_RS112000 and SAG0144_RS112000 and unknown gene and SAG0144_RS112000 and SAG0144_RS113430 | -
FVSGLUCt2: Glucuronate transport in via proton symport fluvstatin-glucuronide | fluvstatin-glucuronide [extracellular space] + H+ [extracellular space] → fluvstatin-glucuronide [cytosol] + H+ [cytosol] | several | - | - | -
FVSTETGLUt2: Glucuronate transport in via proton symport des-isopropyl-dihydro-fluvastatin-tetranor-glucuronide | des-isopropyl-dihydro-fluvastatin-tetranor-glucuronide [extracellular space] + H+ [extracellular space] → des-isopropyl-dihydro-fluvastatin-tetranor-glucuronide [cytosol] + H+ [cytosol] | several | - | - | -
FVSTETte: beta-glucuronidase reaction product export des-isopropyl-dihydro-fluvastatin-tetranor | des-isopropyl-dihydro-fluvastatin-tetranor [cytosol] → des-isopropyl-dihydro-fluvastatin-tetranor [extracellular space] | several | - | - | -
FVSte: beta-glucuronidase reaction product export fluvastatin | fluvastatin [cytosol] → fluvastatin [extracellular space] | several | - | - | -
GALTpts: Galactitol transport via PEP:Pyr PTS | galactitol [extracellular space] + Phosphoenolpyruvate [cytosol] → Galactitol 1-phosphate [cytosol] + Pyruvate [cytosol] | several | - | SAG0144_RS115110 and SAG0144_RS113430 and unknown genes | -
GALabc: D-galactose transport via ABC system | ATP [cytosol] + D-Galactose [extracellular space] + H2O [cytosol] → ADP [cytosol] + D-Galactose [cytosol] + H+ [cytosol] + phosphate [cytosol] | several | 3.6.3.17 | - | -
GAMpts: D-glucosamine transport via PEP:Pyr PTS | D-Glucosamine [extracellular space] + Phosphoenolpyruvate [cytosol] → D-Glucosamine 6-phosphate [cytosol] + Pyruvate [cytosol] | several | - | SAG0144_RS113430 and unknown gene | -
GBBTNabc: gbbtn[c] ABC transport | ATP [cytosol] + gamma-butyrobetaine [extracellular space] + H2O [cytosol] → ADP [cytosol] + gamma-butyrobetaine [cytosol] + H+ [cytosol] + phosphate [cytosol] | several | - | SAG0144_RS115150 and SAG0144_RS115150 and SAG0144_RS115145 | -
GLC3MEACPt2: Glucuronate transport in via proton symport glucuronide-conjugate of 3-methoxy-acetaminophen | glucuronide-conjugate of 3-methoxy-acetaminophen [extracellular space] + H+ [extracellular space] → glucuronide-conjugate of 3-methoxy-acetaminophen [cytosol] + H+ [cytosol] | several | - | - | -
GLCURt2r: glucuronate transport in via proton symport | D-glucuronate [extracellular space] + H+ [extracellular space] ⇌ D-glucuronate [cytosol] + H+ [cytosol] | several | - | - | -
GLCabc: D-glucose transport via ABC system | ATP [cytosol] + D-glucose [extracellular space] + H2O [cytosol] → ADP [cytosol] + D-glucose [cytosol] + H+ [cytosol] + phosphate [cytosol] | several | 3.6.3.17 | SAG0144_RS114775 | -
GLCpts: D-glucose transport via PEP:Pyr PTS | D-glucose [extracellular space] + Phosphoenolpyruvate [cytosol] → D-Glucose 6-phosphate [cytosol] + Pyruvate [cytosol] | several | - | unknown genes and SAG0144_RS113430 and unknown genes or (SAG0144_RS114610 and SAG0144_RS114610) | -
GLNabc: L-glutamine transport via ABC system | ATP [cytosol] + L-glutamine [extracellular space] + H2O [cytosol] → ADP [cytosol] + L-glutamine [cytosol] + H+ [cytosol] + phosphate [cytosol] | several | 3.6.3.21 | SAG0144_RS119005 and SAG0144_RS119010 and SAG0144_RS119005 | -
GLTMN_GLCt2: Glucuronate transport in via proton symport Galantamine Glucuronide | Galantamine Glucuronide [extracellular space] + H+ [extracellular space] → Galantamine Glucuronide [cytosol] + H+ [cytosol] | several | - | - | -
GLTMNte: beta-glucuronidase reaction product export Galantamine | Galantamine [cytosol] → Galantamine [extracellular space] | several | - | - | -
GLUt2r: L-glutamate transport via proton symport, reversible | L-glutamate [extracellular space] + H+ [extracellular space] ⇌ L-glutamate [cytosol] + H+ [cytosol] | several | - | - | -
GLYASNabc: Glycyl-L-asparagine transport via ABC system | ATP [cytosol] + Glycyl-L-asparagine [extracellular space] + H2O [cytosol] → ADP [cytosol] + Glycyl-L-asparagine [cytosol] + H+ [cytosol] + phosphate [cytosol] | several | - | SAG0144_RS119745 or (SAG0144_RS117510 or SAG0144_RS119755) or SAG0144_RS119750 or SAG0144_RS119765 | -
GLYASPabc: Glycyl-L-aspartate transport via ABC system | ATP [cytosol] + Glycyl-L-aspartate [extracellular space] + H2O [cytosol] → ADP [cytosol] + Glycyl-L-aspartate [cytosol] + H+ [cytosol] + phosphate [cytosol] | several | - | SAG0144_RS119745 or (SAG0144_RS119755 or SAG0144_RS117510) or SAG0144_RS119750 or SAG0144_RS119765 | -
GLYBabc: Glycine betaine transport via ABC system | ATP [cytosol] + glycine betaine [extracellular space] + H2O [cytosol] → ADP [cytosol] + glycine betaine [cytosol] + H+ [cytosol] + phosphate [cytosol] | several | - | (SAG0144_RS115150 and SAG0144_RS115150 and SAG0144_RS115145) or SAG0144_RS119305 or SAG0144_RS0111025 or SAG0144_RS115145 | -
GLYC3Pt: glycerol-3-phosphate transport in via proton symport | Glycerol 3-phosphate [extracellular space] + H+ [extracellular space] ⇌ Glycerol 3-phosphate [cytosol] + H+ [cytosol] | several | - | WP_000914221.1 or SAG0144_RS111545 | -
GLYCYSabc: Gly-Cys ABC transporter | ATP [cytosol] + Gly-Cys [extracellular space] + H2O [cytosol] → ADP [cytosol] + Gly-Cys [cytosol] + H+ [cytosol] + phosphate [cytosol] | several | - | SAG0144_RS119745 or (SAG0144_RS117510 or SAG0144_RS119755) or SAG0144_RS119750 or SAG0144_RS119765 | -
GLYCt: Glycerol Transport via Channel | Glycerol [cytosol] ⇌ Glycerol [extracellular space] | several | - | SAG0144_RS121065 or SAG0144_RS116275 | -
GLYGLNabc: Glycyl-L-glutamine transport via ABC system | ATP [cytosol] + Glycyl-L-glutamine [extracellular space] + H2O [cytosol] → ADP [cytosol] + Glycyl-L-glutamine [cytosol] + H+ [cytosol] + phosphate [cytosol] | several | - | SAG0144_RS119745 or (SAG0144_RS117510 or SAG0144_RS119755) or SAG0144_RS119750 or SAG0144_RS119765 | -
GLYGLUabc: Glycyl-L-glutamate transport via ABC system | ATP [cytosol] + Glycyl-L-glutamate [extracellular space] + H2O [cytosol] → ADP [cytosol] + Glycyl-L-glutamate [cytosol] + H+ [cytosol] + phosphate [cytosol] | several | - | SAG0144_RS119745 or (SAG0144_RS117510 or SAG0144_RS119755) or SAG0144_RS119750 or SAG0144_RS119765 | -
GLYLEUPEPT1tc: Transport of Glycylleucine by the Apical Pept1 Amino Acid Transporters | Glycylleucine [extracellular space] + H+ [extracellular space] → Glycylleucine [cytosol] + H+ [cytosol] | several | - | SAG0144_RS119745 or (SAG0144_RS119755 or SAG0144_RS117510) or SAG0144_RS119750 or SAG0144_RS119765 | -
GLYMETabc: Glycyl-L-methionine transport via ABC system | ATP [cytosol] + Glycyl-L-methionine [extracellular space] + H2O [cytosol] → ADP [cytosol] + Glycyl-L-methionine [cytosol] + H+ [cytosol] + phosphate [cytosol] | several | - | SAG0144_RS119745 or (SAG0144_RS117510 or SAG0144_RS119755) or SAG0144_RS119750 or SAG0144_RS119765 | -
GLYPHEabc: Glycyl-L-phenylalanine transport via ABC system | ATP [cytosol] + Glycylphenylalanine [extracellular space] + H2O [cytosol] → ADP [cytosol] + Glycylphenylalanine [cytosol] + H+ [cytosol] + phosphate [cytosol] | several | - | SAG0144_RS119745 or (SAG0144_RS119755 or SAG0144_RS117510) or SAG0144_RS119750 or SAG0144_RS119765 | -
GLYPROabc: Glycyl-L-proline transport via ABC system | ATP [cytosol] + Glycylproline [extracellular space] + H2O [cytosol] → ADP [cytosol] + Glycylproline [cytosol] + H+ [cytosol] + phosphate [cytosol] | several | - | SAG0144_RS119745 or (SAG0144_RS117510 or SAG0144_RS119755) or SAG0144_RS119750 or SAG0144_RS119765 | -
GLYTYRabc: Glycyl-L-tyrosine transport via ABC system | ATP [cytosol] + Glycyl-L-tyrosine [extracellular space] + H2O [cytosol] → ADP [cytosol] + Glycyl-L-tyrosine [cytosol] + H+ [cytosol] + phosphate [cytosol] | several | - | SAG0144_RS119745 or (SAG0144_RS117510 or SAG0144_RS119755) or SAG0144_RS119750 or SAG0144_RS119765 | -
GMFL_GLCt2: Glucuronate transport in via proton symport Gemfibrozil 1-O-Beta-Glucuronide | Gemfibrozil 1-O-Beta-Glucuronide [extracellular space] + H+ [extracellular space] → Gemfibrozil 1-O-Beta-Glucuronide [cytosol] + H+ [cytosol] | several | - | - | -
GMFL_MIII_GLCt2: Glucuronate transport in via proton symport M3 Glucuronide | M3 Glucuronide [extracellular space] + H+ [extracellular space] → M3 Glucuronide [cytosol] + H+ [cytosol] | several | - | - | -
GMFL_MIIIte: beta-glucuronidase reaction product export Gemfibrozil M3 (Benzoic Acid Metabolite) | Gemfibrozil M3 (Benzoic Acid Metabolite) [cytosol] → Gemfibrozil M3 (Benzoic Acid Metabolite) [extracellular space] | several | - | - | -
GMFL_MII_GLCt2: Glucuronate transport in via proton symport M2 Glucuronide | M2 Glucuronide [extracellular space] + H+ [extracellular space] → M2 Glucuronide [cytosol] + H+ [cytosol] | several | - | - | -
GMFL_MIIte: beta-glucuronidase reaction product export Gemfibrozil M2 (Benzyl Alcohol Metabolite) | Gemfibrozil M2 (Benzyl Alcohol Metabolite) [cytosol] → Gemfibrozil M2 (Benzyl Alcohol Metabolite) [extracellular space] | several | - | - | -
GMFL_MI_GLCt2: Glucuronate transport in via proton symport M1 Glucuronide | M1 Glucuronide [extracellular space] + H+ [extracellular space] → M1 Glucuronide [cytosol] + H+ [cytosol] | several | - | - | -
GMFL_MIte: beta-glucuronidase reaction product export Gemfibrozil M1 (4-Ring Hydroxylated Metabolite) | Gemfibrozil M1 (4-Ring Hydroxylated Metabolite) [cytosol] → Gemfibrozil M1 (4-Ring Hydroxylated Metabolite) [extracellular space] | several | - | - | -
GMFLte: beta-glucuronidase reaction product export Gemfibrozil | Gemfibrozil [cytosol] → Gemfibrozil [extracellular space] | several | - | - | -
GTACMPt2: Glucuronate transport in via proton symport glucuronide-thiomethyl-acetaminophen conjugate | glucuronide-thiomethyl-acetaminophen conjugate [extracellular space] + H+ [extracellular space] → glucuronide-thiomethyl-acetaminophen conjugate [cytosol] + H+ [cytosol] | several | - | - | -
H2Ot: H2O Transport via Diffusion | H2O [extracellular space] ⇌ H2O [cytosol] | several | - | - | -
HEMEti: Heme transport via ABC system | ATP [cytosol] + H2O [cytosol] + Protoheme [extracellular space] → ADP [cytosol] + H+ [cytosol] + Protoheme [cytosol] + phosphate [cytosol] | several | 3.6.3.41 | - | -
HST_37_DIGLCt2: Glucuronate transport in via proton symport Hesperetin 3 7-Diglucuronide | H+ [extracellular space] + Hesperetin 3,7-Diglucuronide [extracellular space] → H+ [cytosol] + Hesperetin 3,7-Diglucuronide [cytosol] | several | - | - | -
HST_3GLC_7St2: Glucuronate transport in via proton symport Hesperetin 3-O-Glucuronide 7-Sulfate | H+ [extracellular space] + Hesperetin 3-O-Glucuronide 7-Sulfate [extracellular space] → H+ [cytosol] + Hesperetin 3-O-Glucuronide 7-Sulfate [cytosol] | several | - | - | -
HST_3_Ste: beta-glucuronidase reaction product export Hesperetin 3-O-Sulfate | Hesperetin 3-O-Sulfate [cytosol] → Hesperetin 3-O-Sulfate [extracellular space] | several | - | - | -
HST_7GLC_3St2: Glucuronate transport in via proton symport Hesperetin 7-O-Glucuronide 3-Sulfate | H+ [extracellular space] + Hesperetin 7-O-Glucuronide 3-Sulfate [extracellular space] → H+ [cytosol] + Hesperetin 7-O-Glucuronide 3-Sulfate [cytosol] | several | - | - | -
HST_7_Ste: beta-glucuronidase reaction product export Hesperetin 7-O-Sulfate | Hesperetin 7-O-Sulfate [cytosol] → Hesperetin 7-O-Sulfate [extracellular space] | several | - | - | -
HSTte: beta-glucuronidase reaction product export Hesperetin | Hesperetin [cytosol] → Hesperetin [extracellular space] | several | - | - | -
IBUPGLUCt2: Glucuronate transport in via proton symport ibuprofen acyl glucuronide | H+ [extracellular space] + ibuprofen acyl glucuronide [extracellular space] → H+ [cytosol] + ibuprofen acyl glucuronide [cytosol] | several | - | - | -
IBUP_Ste: beta-glucuronidase reaction product export ibuprofen-S | ibuprofen-S [cytosol] → ibuprofen-S [extracellular space] | several | - | - | -
ILEabc: L-isoleucine transport via ABC system | ATP [cytosol] + H2O [cytosol] + L-isoleucine [extracellular space] → ADP [cytosol] + H+ [cytosol] + L-isoleucine [cytosol] + phosphate [cytosol] | several | - | SAG0144_RS120720 or SAG0144_RS120730 or SAG0144_RS120725 or SAG0144_RS120735 | -
ILEt2r: L-isoleucine reversible transport via proton symport | H+ [extracellular space] + L-isoleucine [extracellular space] ⇌ H+ [cytosol] + L-isoleucine [cytosol] | several | - | SAG0144_RS120995 or SAG0144_RS120630 | -
IMN_GLCt2: Glucuronate transport in via proton symport Indomethacin Glucuronide | H+ [extracellular space] + Indomethacin Glucuronide [extracellular space] → H+ [cytosol] + Indomethacin Glucuronide [cytosol] | several | - | - | -
IMNte: beta-glucuronidase reaction product export Indomethacin | Indomethacin [cytosol] → Indomethacin [extracellular space] | several | - | - | -
INV_M1t2: Glucuronate transport in via proton symport Indanyl Glucuronide M1 | H+ [extracellular space] + Indanyl Glucuronide M1 [extracellular space] → H+ [cytosol] + Indanyl Glucuronide M1 [cytosol] | several | - | - | -
INVte: beta-glucuronidase reaction product export Indinavir | Indinavir [cytosol] → Indinavir [extracellular space] | several | - | - | -
ISOSORBIDE_5MN_GLCt2: Glucuronate transport in via proton symport Isosorbide 5-Mononitrate 2-Beta-D-Glucuronide | H+ [extracellular space] + Isosorbide 5-Mononitrate 2-Beta-D-Glucuronide [extracellular space] → H+ [cytosol] + Isosorbide 5-Mononitrate 2-Beta-D-Glucuronide [cytosol] | several | - | - | -
ISOSORBIDE_5MNte: beta-glucuronidase reaction product export Isosorbide 5-Mononitrate | Isosorbide 5-Mononitrate [cytosol] → Isosorbide 5-Mononitrate [extracellular space] | several | - | - | -
KPROFEN_GLCt2: Glucuronate transport in via proton symport Ketoprofen Glucuronide | H+ [extracellular space] + Ketoprofen Glucuronide [extracellular space] → H+ [cytosol] + Ketoprofen Glucuronide [cytosol] | several | - | - | -
KPROFENte: beta-glucuronidase reaction product export Ketoprofen (2-(3-Benzoylphenyl)Propionic Acid) | Ketoprofen (2-(3-Benzoylphenyl)Propionic Acid) [cytosol] → Ketoprofen (2-(3-Benzoylphenyl)Propionic Acid) [extracellular space] | several | - | - | -
LACpts: Lactose transport via PEP:Pyr PTS | Lactose [extracellular space] + Phosphoenolpyruvate [cytosol] → Lactose 6-phosphate [cytosol] + Pyruvate [cytosol] | several | 2.8.3.1 | SAG0144_RS112415 or SAG0144_RS112410 or SAG0144_RS112415 | -
LEUabc: L-leucine transport via ABC system | ATP [cytosol] + H2O [cytosol] + L-leucine [extracellular space] → ADP [cytosol] + H+ [cytosol] + L-leucine [cytosol] + phosphate [cytosol] | several | - | SAG0144_RS120720 or SAG0144_RS120730 or SAG0144_RS120725 or SAG0144_RS120735 or SAG0144_RS120740 | -
LEUt2r: L-leucine reversible transport via proton symport | H+ [extracellular space] + L-leucine [extracellular space] ⇌ H+ [cytosol] + L-leucine [cytosol] | several | - | SAG0144_RS120995 or SAG0144_RS120630 | -
LST4EXPte: beta-glucuronidase reaction product export Losartan-E3174/ losartan-M6 | Losartan-E3174/ losartan-M6 [cytosol] → Losartan-E3174/ losartan-M6 [extracellular space] | several | - | - | -
LSTN1GLUCt2: Glucuronate transport in via proton symport Losartan-N1-glucuronide | H+ [extracellular space] + Losartan-N1-glucuronide [extracellular space] → H+ [cytosol] + Losartan-N1-glucuronide [cytosol] | several | - | - | -
LSTNM4t2: Glucuronate transport in via proton symport Losartan-M4 (glucuronide derivative) | H+ [extracellular space] + Losartan-M4 (glucuronide derivative) [extracellular space] → H+ [cytosol] + Losartan-M4 (glucuronide derivative) [cytosol] | several | - | - | -
LSTNM7t2: Glucuronate transport in via proton symport Losartan-N2-glucuronide / Losartan-M7 | H+ [extracellular space] + Losartan-N2-glucuronide / Losartan-M7 [extracellular space] → H+ [cytosol] + Losartan-N2-glucuronide / Losartan-M7 [cytosol] | several | - | - | -
LSTNte: beta-glucuronidase reaction product export Losartan | Losartan [cytosol] → Losartan [extracellular space] | several | - | - | -
LYSt2r: L-lysine reversible transport via proton symport | H+ [extracellular space] + L-lysine [extracellular space] ⇌ H+ [cytosol] + L-lysine [cytosol] | several | - | - | -
L_LACt2r: L-Lactate Reversible Transport via Proton Symport | H+ [extracellular space] + L-lactate [extracellular space] ⇌ H+ [cytosol] + L-lactate [cytosol] | several | - | - | -
MALTHXabc: maltohexaose transport via ABC system | ATP [cytosol] + H2O [cytosol] + Maltohexaose [extracellular space] → ADP [cytosol] + H+ [cytosol] + Maltohexaose [cytosol] + phosphate [cytosol] | several | - | SAG0144_RS111520 or SAG0144_RS111515 or SAG0144_RS111525 | -
MALTTRabc: Maltotriose transport via ABC system | ATP [cytosol] + H2O [cytosol] + maltotriose [extracellular space] → ADP [cytosol] + H+ [cytosol] + maltotriose [cytosol] + phosphate [cytosol] | several | 3.6.3 | unknown gene and SAG0144_RS111520 and SAG0144_RS111525 and SAG0144_RS111515 | -
MALTabc: maltose transport via ABC system | ATP [cytosol] + H2O [cytosol] + Maltose [extracellular space] → ADP [cytosol] + H+ [cytosol] + Maltose [cytosol] + phosphate [cytosol] | several | 3.6.3.19 | SAG0144_RS114775 or (SAG0144_RS111515 and SAG0144_RS111525 and SAG0144_RS111520) | -
MALTpts: maltose transport via PEP:Pyr PTS | Maltose [extracellular space] + Phosphoenolpyruvate [cytosol] → Maltose 6-phosphate [cytosol] + Pyruvate [cytosol] | several | - | SAG0144_RS114610 and SAG0144_RS113430 and SAG0144_RS114610 and unknown gene | -
MANpts: D-mannose transport via PEP:Pyr PTS | D-Mannose [extracellular space] + Phosphoenolpyruvate [cytosol] → D-Mannose 6-phosphate [cytosol] + Pyruvate [cytosol] | several | - | (SAG0144_RS120345 or SAG0144_RS114660) or (SAG0144_RS120335 and unknown gene and SAG0144_RS120335 and SAG0144_RS120340 and SAG0144_RS113430) | -
MDZGLCt2: Glucuronate transport in via proton symport Midazolam-glucuronide | H+ [extracellular space] + Midazolam-Glucuronide [extracellular space] → H+ [cytosol] + Midazolam-Glucuronide [cytosol] | several | - | - | -
MDZ_GLCt2: Glucuronate transport in via proton symport Midazolam Glucuronide | H+ [extracellular space] + Midazolam Glucuronide [extracellular space] → H+ [cytosol] + Midazolam Glucuronide [cytosol] | several | - | - | -
MDZte: beta-glucuronidase reaction product export Midazolam | Midazolam [cytosol] → Midazolam [extracellular space] | several | - | - | -
METALAabc: L-methionyl-L-alanine transport via ABC system | ATP [cytosol] + H2O [cytosol] + L-methionyl-L-alanine [extracellular space] → ADP [cytosol] + H+ [cytosol] + L-methionyl-L-alanine [cytosol] + phosphate [cytosol] | several | - | SAG0144_RS119745 or (SAG0144_RS119755 or SAG0144_RS117510) or SAG0144_RS119750 or SAG0144_RS119765 | -
METDabc: D-methionine transport via ABC system | ATP [cytosol] + H2O [cytosol] + D-Methionine [extracellular space] → ADP [cytosol] + H+ [cytosol] + D-Methionine [cytosol] + phosphate [cytosol] | several | - | (SAG0144_RS121005 or SAG0144_RS113655) and unknown gene and (SAG0144_RS112860 or SAG0144_RS121020 or SAG0144_RS113650) | -
METSOX1abc: L-methionine S-oxide transport via ABC system | ATP [cytosol] + H2O [cytosol] + L-Methionine Sulfoxide [extracellular space] → ADP [cytosol] + H+ [cytosol] + L-Methionine Sulfoxide [cytosol] + phosphate [cytosol] | several | - | unknown gene and (SAG0144_RS121020 or SAG0144_RS112860 or SAG0144_RS113650) and (SAG0144_RS113655 or SAG0144_RS121005) | -
METSOX2abc: L-methionine R-oxide transport via ABC system | ATP [cytosol] + H2O [cytosol] + L-methionine-R-sulfoxide [extracellular space] → ADP [cytosol] + H+ [cytosol] + L-methionine-R-sulfoxide [cytosol] + phosphate [cytosol] | several | - | (SAG0144_RS113655 or SAG0144_RS121005) and unknown gene and (SAG0144_RS113650 or SAG0144_RS112860 or SAG0144_RS121020) | -
METabc: L-methionine transport via ABC system | ATP [cytosol] + H2O [cytosol] + L-methionine [extracellular space] → ADP [cytosol] + H+ [cytosol] + L-methionine [cytosol] + phosphate [cytosol] | several | - | (SAG0144_RS113655 or SAG0144_RS121005) and (SAG0144_RS113650 or SAG0144_RS121020 or SAG0144_RS112860) and unknown gene | -
MISO_GLCt2: Glucuronate transport in via proton symport Misonidazole Glucuronide | H+ [extracellular space] + Misonidazole Glucuronide [extracellular space] → H+ [cytosol] + Misonidazole Glucuronide [cytosol] | several | - | - | -
MISOte: beta-glucuronidase reaction product export Misonidazole | Misonidazole [cytosol] → Misonidazole [extracellular space] | several | - | - | -
MK7te: Menaquinone secretion (menaquinone 7) | Menaquinone 7 [extracellular space] → Menaquinone 7 [cytosol] | several | - | - | -
MNLpts: mannitol transport via PEP:Pyr PTS | D-Mannitol [extracellular space] + Phosphoenolpyruvate [cytosol] → D-Mannitol 1-phosphate [cytosol] + Pyruvate [cytosol] | several | - | unknown genes and SAG0144_RS113430 | -
MNabc: manganese transport via ABC system | ATP [cytosol] + H2O [cytosol] + Mn2+ [extracellular space] → ADP [cytosol] + H+ [cytosol] + Mn2+ [cytosol] + phosphate [cytosol] | several | 3.6.3.35 | SAG0144_RS120535 and SAG0144_RS120525 and unknown gene and SAG0144_RS120530 | -
MNt2: manganese transport in via proton symport | H+ [extracellular space] + Mn2+ [extracellular space] → H+ [cytosol] + Mn2+ [cytosol] | several | - | SAG0144_RS113800 | -
MRPHN_3GLCt2: Glucuronate transport in via proton symport Morphine 3-Glucuronide | H+ [extracellular space] + Morphine 3-Glucuronide [extracellular space] → H+ [cytosol] + Morphine 3-Glucuronide [cytosol] | several | - | - | -
MRPHN_6GLCt2: Glucuronate transport in via proton symport Morphine 6-Glucuronide | H+ [extracellular space] + Morphine 6-Glucuronide [extracellular space] → H+ [cytosol] + Morphine 6-Glucuronide [cytosol] | several | - | - | -
MRPHNte: beta-glucuronidase reaction product export Morphine | Morphine [cytosol] → Morphine [extracellular space] | several | - | - | -
MTZ_GLCt2: Glucuronate transport in via proton symport Metronidazole Beta-D-Glucuronide | H+ [extracellular space] + Metronidazole Beta-D-Glucuronide [extracellular space] → H+ [cytosol] + Metronidazole Beta-D-Glucuronide [cytosol] | several | - | - | -
MTZte: beta-glucuronidase reaction product export Metronidazole | Metronidazole [cytosol] → Metronidazole [extracellular space] | several | - | - | -
NACt2r: Nicotinic acid transport by proton symport reversible | H+ [cytosol] + Nicotinate [cytosol] ⇌ H+ [extracellular space] + Nicotinate [extracellular space] | several | - | - | -
NAt3_1: Sodium Proton Antiporter (H:Na Is 1:1) | H+ [extracellular space] + Sodium [cytosol] ⇌ H+ [cytosol] + Sodium [extracellular space] | several | - | (SAG0144_RS114955 or SAG0144_RS112885) or (unknown gene and (SAG0144_RS112885 or SAG0144_RS114955)) | -
NH4tb: Transport of Ammonium ion | Ammonium [extracellular space] ⇌ Ammonium [cytosol] | several | 3.2.1.18 | - | -
NSLDP_M5_GLCt2: Glucuronate transport in via proton symport Nisoldipine (M5) Glucuronide | H+ [extracellular space] + Nisoldipine (M5) Glucuronide [extracellular space] → H+ [cytosol] + Nisoldipine (M5) Glucuronide [cytosol] | several | - | - | -
NSLDP_M5te: beta-glucuronidase reaction product export Nisoldipine (M5) | Nisoldipine (M5) [cytosol] → Nisoldipine (M5) [extracellular space] | several | - | - | -
NVERP_GLCt2: Glucuronate transport in via proton symport Norverapamil Glucuronide | H+ [extracellular space] + Norverapamil Glucuronide [extracellular space] → H+ [cytosol] + Norverapamil Glucuronide [cytosol] | several | - | - | -
NVERPte: beta-glucuronidase reaction product export Norverapamil | Norverapamil [cytosol] → Norverapamil [extracellular space] | several | - | - | -
N_OH_PHTN_GLCt2: Glucuronate transport in via proton symport N-Hydroxylated Phenacetin Glucuronide | N-Hydroxylated Phenacetin Glucuronide [extracellular space] + H+ [extracellular space] → N-Hydroxylated Phenacetin Glucuronide [cytosol] + H+ [cytosol] | several | - | - | -